KBase model GCF_001698225.1: Thiamine metabolism
Organism: Gordonia terrae
6 reactions and 5 genes.
The model file names no subsystems; reactions are grouped by the subsystem or pathway that their identifiers have in BiGG, VMH, KEGG or MetaCyc, so a group may be only a fragment of its pathway.

1. ATP:4-amino-5-hydroxymethyl-2-methylpyrimidine 5-phosphotransferase, EC 2.7.1.49
   ATP + Toxopyrimidine <-> ADP + H+ + 4-Amino-5-phosphomethyl-2-methylpyrimidine  (cytosol)
   Genes: thiD
   KEGG R03471

2. ATP:4-amino-2-methyl-5-phosphomethylpyrimidine phosphotransferase, EC 2.7.4.7
   ATP + H+ + 4-Amino-5-phosphomethyl-2-methylpyrimidine <-> ADP + 4-Amino-2-methyl-5-diphosphomethylpyrimidine  (cytosol)
   Genes: thiD
   KEGG R04509

3. 2-methyl-4-amino-5-hydroxymethylpyrimidine-diphosphate:4-methyl-5-(2-phosphoethyl)-thiazole 2-methyl-4-aminopyridine-5-methenyltransferase, EC 2.5.1.3
   4-Methyl-5--2-phosphoethyl-thiazole + 4-Amino-2-methyl-5-diphosphomethylpyrimidine <-> PPi + Thiamine phosphate  (cytosol)
   Genes: thiE
   KEGG R03223

4. ATP:thiamin-phosphate phosphotransferase, EC 2.7.4.16
   ATP + H+ + Thiamine phosphate <-> ADP + TPP  (cytosol)
   Genes: BCM27_RS16515
   KEGG R00617

5. glycine oxidase, EC 1.4.3.19
   Glycine -> 3 H+ + Iminoglycine  (cytosol)
   Genes: thiO
   KEGG R07463

6. 1-Deoxy-D-xylulose-5-phosphate pyruvate-lyase (carboxylating), EC 2.2.1.7
   Pyruvate + H+ + Glyceraldehyde3-phosphate -> CO2 + 1-deoxy-D-xylulose5-phosphate  (cytosol)
   Genes: dxs
   KEGG R05636

Genes: thiE, thiD, thiO, dxs, BCM27_RS16515